Cysteine and methionine metabolism in Gardnerella vaginalis
Subsystem of 2702.147 (emmamglass/Gardnerella_Pangenome), a genome-scale metabolic model of Gardnerella vaginalis. It holds 15 reactions and 14 genes.
The model file names no subsystems; reactions are grouped by the subsystem or pathway that their identifiers have in BiGG, VMH, KEGG or MetaCyc, so a group may be only a fragment of its pathway.
Identifiers like gva:HMPREF0424_0584 are KEGG genes, often of other species, which seem to stand in for this genome's matching genes.

1. (R)-2-hydroxyacid:NAD+ oxidoreductase (rxn04934_c), EC 1.1.1.272, 1.1.1.337
   (2R)-3-Sulfolactate + NAD ⇌ 3-Sulfopyruvate + NADH + H+  (cytosol)
   Genes: gva:HMPREF0424_0584

2. L-Cysteate:2-oxoglutarate aminotransferase (rxn33740_c), EC 2.6.1.1
   L-Cysteate + 2-Oxoglutarate ⇌ L-Glutamate + 3-Sulfopyruvate  (cytosol)
   Genes: gva:HMPREF0424_1220

3. 3-Sulfino-L-Alanine:2-Oxoglutarate Aminotransferase (rxn33295_c), EC 2.6.1.1
   3-Sulfinoalanine + 2-Oxoglutarate ⇌ 3-Sulfinopyruvate + L-Glutamate  (cytosol)
   Genes: gva:HMPREF0424_1220

4. CGT (rxn34671_c), EC 2.6.1.1, 2.6.1.3
   Mercaptopyruvate + L-Glutamate ⇌ 2-Oxoglutarate + L-Cysteine  (cytosol)
   Genes: gva:HMPREF0424_1220

5. L-Serine hydro-lyase (deaminating) (rxn00426_c), EC 4.3.1.17
   L-Serine ⇌ Dehydroalanine + H2O  (cytosol)
   Genes: gva:HMPREF0424_0569

6. Serine Acetyltransferase (rxn27109_c), EC 2.3.1.30
   Acetyl-CoA + L-Serine ⇌ CoA + O-Acetyl-L-serine  (cytosol)
   Genes: mpl:Mpal_1220 or gvh:HMPREF9231_0552

7. Cysteine Synthase (rxn32343_c), EC 2.5.1.47, 2.5.1.65
   H2S + O-Acetyl-L-serine → Acetate + L-Cysteine  (cytosol)
   Genes: gva:HMPREF0424_0549 or pfla:Pflav_073950

8. 3-Mercaptolactate:NAD+ oxidoreductase (rxn02228_c), EC 1.1.1.27
   3-Mercaptolactate + NAD ⇌ NADH + H+ + Mercaptopyruvate  (cytosol)
   Genes: gva:HMPREF0424_0663

9. 5'-methylthioadenosine nucleosidase (rxn30734_c), EC 3.2.2.16, 3.2.2.9
   5-Methylthioadenosine + H2O ⇌ 5-Methylthio-D-ribose + Adenine  (cytosol)
   Genes: gva:HMPREF0424_0220

10. S-Adenosyl-L-homocysteine homocysteinylribohydrolase (rxn00143_c), EC 3.2.2.9
   H2O + S-Adenosyl-homocysteine ⇌ S-Ribosylhomocysteine + Adenine  (cytosol)
   Genes: gva:HMPREF0424_0220

11. S-(5-deoxy-D-ribos-5-yl)-L-homocysteine homocysteine-lyase[(4S)-4,5-dihydroxypentan-2,3-dione-forming] (rxn14169_c), EC 4.4.1.21
   S-Ribosylhomocysteine → N-(3-Oxododecanoyl)homoserine lactone + Homocysteine  (cytosol)
   Genes: gva:HMPREF0424_1054

12. 5-Methyltetrahydropteroyltriglutamate---Homocysteine S-Methyltransferase (rxn35284_c), EC 2.1.1.14
   5-Methyltetrahydropteroyltri-L-glutamate + Homocysteine → L-Methionine + Tetrahydropteroyltri-L-glutamate  (cytosol)
   Genes: gva:HMPREF0424_0934

13. 5-Methyltetrahydrofolate:L-homocysteine S-methyltransferase (rxn35345_c), EC 2.1.1.13
   5-Methyltetrahydrofolate + Homocysteine ⇌ L-Methionine + Tetrahydrofolate  (cytosol)
   Genes: daa:AKL17_2636

14. Methionine Adenosyltransferase (rxn28979_c), EC 2.5.1.6
   H2O + ATP + L-Methionine → Phosphate + PPi + S-Adenosyl-L-methionine + H+  (cytosol)
   Genes: gva:HMPREF0424_0913

15. DNA (cytosine-5-)-methyltransferase (rxn35283_c), EC 2.1.1.37
   DNA cytosine + S-Adenosyl-L-methionine ⇌ DNA 5-methylcytosine + S-Adenosyl-homocysteine + H+  (cytosol)
   Genes: dsw:QR90_05065

Genes: gva:HMPREF0424_1054, gva:HMPREF0424_0584, gva:HMPREF0424_0549, pfla:Pflav_073950, gva:HMPREF0424_0569, dsw:QR90_05065, gva:HMPREF0424_0934, mpl:Mpal_1220, gvh:HMPREF9231_0552, gva:HMPREF0424_1220, daa:AKL17_2636, gva:HMPREF0424_0913, gva:HMPREF0424_0663, gva:HMPREF0424_0220